Cardiolipin Biosynthesis CL(13:0/i-20:0/22:0/23:0) (SMP0198651)

Organism: Homo sapiens
Category: Metabolic

Description:
Cardiolipin (CL) is an important component of the inner mitochondrial membrane where it constitutes about 20% of the total lipid composition. It is essential for the optimal function of numerous enzymes that are involved in mitochondrial energy metabolism (Wikipedia). Cardiolipin biosynthesis occurs mainly in the mitochondria, but there also exists an alternative synthesis route for CDP-diacylglycerol that takes place in the endoplasmic reticulum. This second route may supplement this pathway. All membrane-localized enzymes are coloured dark green in the image. First, dihydroxyacetone phosphate (or glycerone phosphate) from glycolysis is used by the cytosolic enzyme glycerol-3-phosphate dehydrogenase [NAD(+)] to synthesize sn-glycerol 3-phosphate. Second, the mitochondrial outer membrane enzyme glycerol-3-phosphate acyltransferase esterifies an acyl-group to the sn-1 position of sn-glycerol 3-phosphate to form 1-acyl-sn-glycerol 3-phosphate (lysophosphatidic acid or LPA). Third, the enzyme 1-acyl-sn-glycerol-3-phosphate acyltransferase converts LPA into phosphatidic acid (PA or 1,2-diacyl-sn-glycerol 3-phosphate) by esterifying an acyl-group to the sn-2 position of the glycerol backbone. PA is then transferred to the inner mitochondrial membrane to continue cardiolipin synthesis. Fourth, magnesium-dependent phosphatidate cytidylyltransferase catalyzes the conversion of PA into CDP-diacylglycerol. Fifth, CDP-diacylglycerol--glycerol-3-phosphate 3-phosphatidyltransferase synthesizes phosphatidylglycerophosphate (PGP). Sixth, phosphatidylglycerophosphatase and protein-tyrosine phosphatase dephosphorylates PGP to form phosphatidylglycerol (PG). Last, cardiolipin synthase catalyzes the synthesis of cardiolipin by transferring a phosphatidyl group from a second CDP-diacylglycerol to PG. It requires a divalent metal cation cofactor.

References:
PMID 16678169, PMID 21173190, PMID 22409430, PMID 16460752, PMID 24549054, PMID 7772607, PMID 14702039, PMID 17974005